Biotin metabolism - Patiriisocius sp. Uisw_017
KEGG pathway pati00780
Organism: Patiriisocius sp. Uisw_017 (Prokaryotes > Bacteria > Bacteroidota > Patiriisocius)
Genes are placed on KEGG's reference pathway by orthology. The organism may not use every step.
Only part of this genome's gene assignments is listed here.
Class: Metabolism > Metabolism of cofactors and vitamins

[Reactions]
Malonyl-[acp] methyl ester => 3-Ketoglutaryl-[acp] methyl ester. Malonyl-[acp] methyl ester + Malonyl-[acyl-carrier protein] <=> 3-Ketoglutaryl-[acp] methyl ester + CO2 + Acyl-carrier protein (R10115, EC 2.3.1.179). Catalysed by 3-oxoacyl-[acyl-carrier-protein] synthase II: fabF (ABXT67_04925).
Glutaryl-[acp] methyl ester => 3-Ketopimeloyl-[acp] methyl ester. Glutaryl-[acp] methyl ester + Malonyl-[acyl-carrier protein] <=> 3-Ketopimeloyl-[acp] methyl ester + CO2 + Acyl-carrier protein (R10119, EC 2.3.1.179). Catalysed by 3-oxoacyl-[acyl-carrier-protein] synthase II: fabF.
Dethiobiotin => Biotin. Dethiobiotin + Sulfur donor + 2 S-Adenosyl-L-methionine + 2 e- + 2 H+ <=> Biotin + 2 L-Methionine + 2 5'-Deoxyadenosine (R01078, EC 2.8.1.6). Catalysed by biotin synthase: bioB (ABXT67_03665).
